One subsystem of Path2Models BMID000000141353, a genome-scale metabolic model of Saccharomyces cerevisiae (strain ATCC 204508 / S288c): 13 reactions and 20 genes.
The model assigns no subsystems; reactions are grouped by the KEGG pathway of their KEGG reaction, so a group may be only a fragment of its pathway. Arrows are two-way because the pipeline did not curate directions.

- 4 H2O + MNXM6479 ⇌ 4 D-mannopyranose + MNXM9328 in the intracellular. R05982_c (EC 3.2.1.113), encoded by MNS1 or MNL2.
- H2O + MNXM6479 ⇌ D-mannopyranose + MNXM7899 in the intracellular. alpha 1,2-mannosyloligosaccharide alpha-D-mannohydrolase (EC 3.2.1.113), encoded by MNS1 or MNL2.
- MNXM13328 + GDP(2-) ⇌ MNXM7899 + GDP-alpha-D-mannose in the intracellular. MNXR60861_i (EC 2.4.1.232), encoded by OCH1.
- GDP-alpha-D-mannose + MNXM9326 ⇌ GDP(2-) + (alpha-D-Mannosyl)4-beta-D-mannosyl-diacetylchitobiosyldiphosphodolichol in the intracellular. glycosyl transferase family 1 protein (EC 2.4.1.131), encoded by ALG11.
- Dolichyl phosphate + MNXM9262 ⇌ Dolichyl phosphate D-mannose + (alpha-D-Mannosyl)4-beta-D-mannosyl-diacetylchitobiosyldiphosphodolichol in the intracellular. R06258_c (EC 2.4.1.258), encoded by ALG3.
- Dolichyl phosphate + MNXM9273 ⇌ Dolichyl phosphate D-mannose + MNXM9265 in the intracellular. MNXR36298_i (EC 2.4.1.260), encoded by ALG12.
- Dolichyl phosphate D-mannose + MNXM9273 ⇌ (alpha-D-Mannosyl)8-beta-D-mannosyl-diacetylchitobiosyldiphosphodolichol + Dolichyl phosphate in the intracellular. R06261_c (EC 2.4.1.261), encoded by ALG9.
- GDP(2-) + alpha-D-Mannosyl-beta-D-mannosyl-diacetylchitobiosyldiphosphodolichol ⇌ beta-D-Mannosyldiacetylchitobiosyldiphosphodolichol + GDP-alpha-D-mannose in the intracellular. GDPmannose:glycolipid 1,3-alpha-D-mannosyltransferase (EC 2.4.1.132), encoded by ALG2.
- GDP(2-) + beta-D-Mannosyldiacetylchitobiosyldiphosphodolichol ⇌ N,N'-Diacetylchitobiosyldiphosphodolichol + GDP-alpha-D-mannose in the intracellular. GDPmannose:chitobiosyldiphosphodolichol beta-D-mannosyltransferase (EC 2.4.1.142), encoded by ALG1.
- H(+) + UDP + N,N'-Diacetylchitobiosyldiphosphodolichol ⇌ UDP-N-acetyl-alpha-D-glucosamine(2-) + N-Acetyl-D-glucosaminyldiphosphodolichol in the intracellular. UDP-N-acetyl-D-glucosamine:N-acetyl-D-glucosaminyl diphosphodolichol N-acetyl-D-glucosaminyltransferase (EC 2.4.1.141), encoded by ALG14 or ALG13.
- GDP-alpha-D-mannose + MNXM9296 ⇌ GDP(2-) + MNXM9326 in the intracellular. GDP-mannose:glycolipid 1,2-alpha-D-mannosyltransferase (EC 2.4.1.131), encoded by ALG11.
- GDP(2-) + MNXM9296 ⇌ alpha-D-Mannosyl-beta-D-mannosyl-diacetylchitobiosyldiphosphodolichol + GDP-alpha-D-mannose in the intracellular. GDP-D-mannose:D-Man-alpha-(1->3)-D-Man-beta-(1->4)-D-GlcNAc-beta-(1->4)-D-GlcNAc-diphosphodolichol alpha-6-mannosyltransferase (EC 2.4.1.257), encoded by ALG2.
- Dolichyl diphosphate + MNXM9288 ⇌ Protein asparagine + MNXM9308 in the intracellular. R05976_c (EC 2.4.99.18), encoded by STT3 or OST4 or WBP1 or OST5 or OST1 or OST6 or SWP1 or OST3 or OST2.

Genes: ALG14, ALG13, ALG12, ALG3, MNS1, MNL2, ALG11, STT3, OST4, WBP1, OST5, OST1, OST6, SWP1, OST3, OST2, ALG2, ALG1, ALG9, OCH1

Subsystem: Various types of N-glycan biosynthesis